One subsystem of 2702.97 (emmamglass/bacterialvaginosis_interactions), a genome-scale metabolic model of Gardnerella vaginalis: 3 reactions and 3 genes.
The model file names no subsystems; reactions are grouped by the subsystem or pathway that their identifiers have in BiGG, VMH, KEGG or MetaCyc, so a group may be only a fragment of its pathway.
The model names genes by KEGG entries, such as gvg:HMPREF0421_20896. These are probably homologs, not this organism's own genes.

reaction | equation | compartment | EC | gene rule | PMID
Acetolactate Synthase | Pyruvate + H+ + 2-Oxobutyrate ⇌ CO2 + 2-Aceto-2-hydroxybutanoate | cytosol | 2.2.1.6 | gvg:HMPREF0421_20896 | -
(S)-2-acetolactate pyruvate-lyase (carboxylating) | 2 Pyruvate + H+ → CO2 + (2S)-2-hydroxy-2-methyl-3-oxobutanoate | cytosol | 2.2.1.6, 4.1.3.18 | gvg:HMPREF0421_20896 | -
Valine--Pyruvate Aminotransferase | Pyruvate + L-Valine ⇌ L-Alanine + 3-Methyl-2-oxobutanoate | cytosol | 2.6.1.66 | gvg:HMPREF0421_20226 or gvg:HMPREF0421_20798 | -

Subsystem: Valine, leucine and isoleucine biosynthesis